Glutathione metabolism in [Clostridium] sp. CAG:273 (metagenomic species pangenome msp_1033)
Subsystem of Gut microbiome atlas model msp_1033, a genome-scale metabolic model of [Clostridium] sp. CAG:273 (metagenomic species pangenome msp_1033). It holds 3 reactions.
The model file names no subsystems; reactions are grouped by the subsystem or pathway that their identifiers have in BiGG, VMH, KEGG or MetaCyc, so a group may be only a fragment of its pathway.

1. Isocitrate:NADP+ oxidoreductase (decarboxylating) (rxn00198), EC 1.1.1.42
   NADP + Isocitrate -> NADPH + CO2 + 2-Oxoglutarate  (cytosol)

2. glutathione hydralase (periplasmic) (rxn00350), EC 2.3.2.2, 3.4.11.4
   H2O + GSH <-> L-Glutamate + Cys-Gly  (cytosol)

3. membrane alanyl aminopeptidase (rxn00650), EC 3.4.11.2, 3.4.11.1, 3.4.11.23, 3.4.13.3
   H2O + Cys-Gly <-> Glycine + L-Cysteine  (cytosol)